One subsystem of output_orthofinder_from_HS (PaulineGHG/aucomana), a genome-scale metabolic model of an organism or community that the file does not name: 6 reactions and 5 genes.

reaction | equation | compartment | EC | gene rule | PMID
anthranilate synthase | chorismate + L-glutamine <-> H+ + anthranilate + L-glutamate + pyruvate | cytosol | - | (EC042_1390) or (EC042_1389) | -
anthranilate synthase, component II | N-(5-phosphoribosyl)-anthranilate + diphosphate <-> anthranilate + 5-phospho-α-D-ribose 1-diphosphate | cytosol | - | EC042_1389 | -
tryptophan biosynthesis protein trpCF | N-(5-phosphoribosyl)-anthranilate -> 1-(2-carboxyphenylamino)-1-deoxy-D-ribulose 5-phosphate | cytosol | - | EC042_1388 | -
tryptophan biosynthesis protein trpCF | H+ + 1-(2-carboxyphenylamino)-1-deoxy-D-ribulose 5-phosphate -> (1S,2R)-1-C-(indol-3-yl)glycerol 3-phosphate + CO2 + H2O | cytosol | - | EC042_1388 | -
tryptophan synthase | (1S,2R)-1-C-(indol-3-yl)glycerol 3-phosphate <-> indole + D-glyceraldehyde 3-phosphate | cytosol | - | (EC042_1386) or (EC042_1387) | -
tryptophan synthase | L-serine + indole -> L-tryptophan + H2O | cytosol | - | (EC042_1386) or (EC042_1387) | -

Genes: EC042_1390, EC042_1389, EC042_1388, EC042_1386, EC042_1387

Subsystem: L-tryptophan biosynthesis